AGORA2 Campylobacter jejuni subsp jejuni 53161: Peptide metabolism
Organism: Campylobacter jejuni subsp jejuni 53161
18 reactions and 3 genes.

1. Hydrolysis of L-alanyl-L-aspartate (ALAASP1c), EC 3.4.11.23
   L-alanyl-L-aspartate + H2O <-> L-alanine + L-aspartate  (cytosol)
   Genes: CJE14_RS01210 or CJE14_RS00800 or CJE14_RS05855

2. Hydrolysis of L-alanyl-L-glutamine (ALAGLN1c), EC 3.4.11.23
   L-alanyl-L-glutamine + H2O <-> L-alanine + L-glutamine  (cytosol)
   Genes: CJE14_RS01210 or CJE14_RS00800 or CJE14_RS05855

3. Hydrolysis of L-alanyl-L-glutamate (ALAGLU1c), EC 3.4.11.23
   L-alanyl-L-glutamate + H2O <-> L-alanine + L-glutamate  (cytosol)
   Genes: CJE14_RS01210 or CJE14_RS00800 or CJE14_RS05855

4. Hydrolysis of L-alanylglycine (ALAGLY1c), EC 3.4.11.23
   L-alanylglycine + H2O <-> L-alanine + Glycine  (cytosol)
   Genes: CJE14_RS01210 or CJE14_RS00800 or CJE14_RS05855

5. Hydrolysis of L-alanyl-L-histidine (ALAHIS1c), EC 3.4.11.23
   L-alanyl-L-histidine + H2O <-> L-alanine + L-histidine  (cytosol)
   Genes: CJE14_RS01210 or CJE14_RS00800 or CJE14_RS05855

6. Hydrolysis of L-alanyl-L-leucine (ALALEU1c), EC 3.4.11.23
   L-alanyl-L-leucine + H2O <-> L-alanine + L-leucine  (cytosol)
   Genes: CJE14_RS01210 or CJE14_RS00800 or CJE14_RS05855

7. Hydrolysis of L-alanyl-L-threonine (ALATHR1c), EC 3.4.11.23
   L-alanyl-L-threonine + H2O <-> L-alanine + L-threonine  (cytosol)
   Genes: CJE14_RS01210 or CJE14_RS00800 or CJE14_RS05855

8. Hydrolysis of L-methionyl-L-alanine (METALA1c), EC 3.4.11.23
   H2O + L-methionyl-L-alanine <-> L-alanine + L-methionine  (cytosol)
   Genes: CJE14_RS01210 or CJE14_RS00800 or CJE14_RS05855

9. Hydrolysis of Glycyl-L-methionine (GLYMET1c), EC 3.4.11.23
   Glycyl-L-methionine + H2O <-> Glycine + L-methionine  (cytosol)
   Genes: CJE14_RS01210 or CJE14_RS00800 or CJE14_RS05855

10. Hydrolysis of Glycyl-L-asparagine (GLYASN1c), EC 3.4.11.23
   Glycyl-L-asparagine + H2O <-> L-asparagine + Glycine  (cytosol)
   Genes: CJE14_RS01210 or CJE14_RS00800 or CJE14_RS05855

11. Hydrolysis of Glycyl-L-aspartate (GLYASP1c), EC 3.4.11.23
   Glycyl-L-aspartate + H2O <-> L-aspartate + Glycine  (cytosol)
   Genes: CJE14_RS01210 or CJE14_RS00800 or CJE14_RS05855

12. Hydrolysis of Glycyl-L-glutamine (GLYGLN1c), EC 3.4.11.23
   Glycyl-L-glutamine + H2O <-> L-glutamine + Glycine  (cytosol)
   Genes: CJE14_RS01210 or CJE14_RS00800 or CJE14_RS05855

13. Hydrolysis of Glycyl-L-glutamate (GLYGLU1c), EC 3.4.11.23
   Glycyl-L-glutamate + H2O <-> L-glutamate + Glycine  (cytosol)
   Genes: CJE14_RS01210 or CJE14_RS00800 or CJE14_RS05855

14. Hydrolysis of Glycylleucine (GLYLEUHYDROc), EC 3.4.11.2
   Glycylleucine + H2O <-> Glycine + L-leucine  (cytosol)
   Genes: CJE14_RS01210 or CJE14_RS00800 or CJE14_RS05855

15. Hydrolysis of Glycylphenylalanine (GLYPHEHYc), EC 3.4.11.2
   Glycylphenylalanine + H2O <-> Glycine + L-phenylalanine  (cytosol)
   Genes: CJE14_RS01210 or CJE14_RS00800 or CJE14_RS05855

16. Hydrolysis of Prolylglycine (GLYPROPRO1c), EC 3.4.13.18
   Glycylproline + H2O <-> Glycine + L-proline  (cytosol)
   Genes: CJE14_RS01210 or CJE14_RS00800 or CJE14_RS05855

17. Hydrolysis of Glycyl-L-tyrosine (GLYTYR1c), EC 3.4.11.23
   Glycyl-L-tyrosine + H2O <-> Glycine + L-tyrosine  (cytosol)
   Genes: CJE14_RS01210 or CJE14_RS00800 or CJE14_RS05855

18. Gly-Cys aminopeptidase (AMPTASEGC)
   Gly-Cys + H2O -> L-cysteine + Glycine  (cytosol)
   Genes: CJE14_RS01210 or CJE14_RS00800 or CJE14_RS05855

Genes: CJE14_RS01210, CJE14_RS00800, CJE14_RS05855